bacterial bioluminescence in an organism or community that the file does not name
Subsystem of akk_GCF_018847135.1 (Zhangjyfree/fast-mic-manuscript), a genome-scale metabolic model of an organism or community that the file does not name. It holds 6 reactions and 5 genes.

1. Dodecanoyl-[acyl-carrier-protein] hydrolase, EC 3.1.2.21
   H2O + Dodecanoyl-ACP => H+ + ACP + ddca  (cytosol)
   Genes: NZ_CP072025_1_1027 or NZ_CP072025_1_1242 or NZ_CP072025_1_1256 or NZ_CP072025_1_2370 or NZ_CP072025_1_628

2. fatty-acyl-ACP hydrolase, EC 3.1.2.14
   H2O + Decanoyl-ACP => H+ + ACP + Decanoate  (cytosol)

3. fatty-acyl-ACP hydrolase, EC 3.1.2.14
   H2O + Myristoyl-ACP => H+ + ACP + Myristic acid  (cytosol)

4. fatty-acyl-ACP hydrolase, EC 3.1.2.14
   H2O + Octanoyl-ACP => H+ + ACP + octanoate  (cytosol)

5. fatty-acyl-ACP hydrolase, EC 3.1.2.14
   H2O + Octadecanoyl-ACP => H+ + ACP + ocdca  (cytosol)

6. RXN-9548, EC 3.1.2.14
   H2O + Stearoyl-[acyl-carrier protein] => H+ + ACP + ocdca  (cytosol)

Genes: NZ_CP072025_1_1027, NZ_CP072025_1_1242, NZ_CP072025_1_1256, NZ_CP072025_1_2370, NZ_CP072025_1_628